One subsystem of SRR9220228.asm1 (Gibbons-Lab/2021_microbiome_course_data), a genome-scale metabolic model of an organism or community that the file does not name: 6 reactions and 3 genes.
The model file names no subsystems; reactions are grouped by the subsystem or pathway that their identifiers have in BiGG, VMH, KEGG or MetaCyc, so a group may be only a fragment of its pathway.

reaction | equation | compartment | EC | gene rule | PMID
Arsenite transporter via proton antiport  periplasm | Arsenite [cytosol] + H+ [periplasm] -> Arsenite [periplasm] + H+ [cytosol] | several | - | k141_116_19 | -
Cadmium  Cd2  transport out via proton antiport  cytosolexternal | Cadmium [cytosol] + H+ [periplasm] -> Cadmium [extracellular space] + H+ [cytosol] | several | - | k141_484_41 | -
Cadmium  Cd2  transport out via proton antiport  periplasmexternal | Cadmium [periplasm] + H+ [periplasm] -> Cadmium [extracellular space] + H+ [cytosol] | several | - | k141_484_41 | -
Copper  Cu2  transport out via proton antiport  periplasm | Copper [cytosol] + H+ [periplasm] + Potassium [periplasm] -> Copper [periplasm] + H+ [cytosol] + Potassium [cytosol] | several | - | k141_204_3 | -
Zinc  Zn2  transport out via proton antiport  cytosolexternal | H+ [periplasm] + Zinc [cytosol] -> H+ [cytosol] + Zinc [extracellular space] | several | - | k141_484_41 | -
Zinc  Zn2  transport out via proton antiport  periplasmexternal | H+ [periplasm] + Zinc [periplasm] -> H+ [cytosol] + Zinc [extracellular space] | several | - | k141_484_41 | -

Genes: k141_116_19, k141_484_41, k141_204_3

Subsystem: Heavy Metal Tolerance